mycobacterial sulfolipid biosynthesis in an organism or community that the file does not name
Subsystem of GCA_900106755.1 (dienerlab/2026_strain_course), a genome-scale metabolic model of an organism or community that the file does not name. It holds 6 reactions and 3 genes.

1. Dodecanoyl-[acyl-carrier-protein] hydrolase, EC 3.1.2.21
   H2O + Dodecanoyl-ACP -> H+ + ACP + ddca  (cytosol)
   Genes: FNNN01000002_1_310 or FNNN01000003_1_92 or FNNN01000019_1_39

2. fatty-acyl-ACP hydrolase, EC 3.1.2.14
   H2O + Decanoyl-ACP -> H+ + ACP + Decanoate  (cytosol)

3. fatty-acyl-ACP hydrolase, EC 3.1.2.14
   H2O + Myristoyl-ACP -> H+ + ACP + Myristic acid  (cytosol)

4. fatty-acyl-ACP hydrolase, EC 3.1.2.14
   H2O + Octanoyl-ACP -> H+ + ACP + octanoate  (cytosol)

5. fatty-acyl-ACP hydrolase, EC 3.1.2.14
   H2O + Octadecanoyl-ACP -> H+ + ACP + ocdca  (cytosol)

6. RXN-9548, EC 3.1.2.14
   H2O + Stearoyl-[acyl-carrier protein] -> H+ + ACP + ocdca  (cytosol)